Aminobenzoate degradation in Methanococcoides burtonii (strain DSM 6242)
Subsystem of Path2Models BMID000000141503, a genome-scale metabolic model of Methanococcoides burtonii (strain DSM 6242). It holds 1 reaction and 1 gene.
The model assigns no subsystems; reactions are grouped by the KEGG pathway of their KEGG reaction, so a group may be only a fragment of its pathway. Arrows are two-way because the pipeline did not curate directions.

reaction | equation | compartment | EC | gene rule | PMID
MNXR59251_i: Benzoyl phosphate phosphohydrolase | H2O + Benzoyl phosphate ⇌ 2 H(+) + benzoate + phosphate | intracellular | 3.6.1.7 | MBUR_RS06800 | -